Pyruvate metabolism in Clostridioides difficile 630
Subsystem of Clostridium difficile 630 (csbl/Jenior_CdifficileGENRE_2021), a genome-scale metabolic model of Clostridioides difficile 630. It holds 9 reactions and 13 genes.
The model file names no subsystems; reactions are grouped by the subsystem or pathway that their identifiers have in BiGG, VMH, KEGG or MetaCyc, so a group may be only a fragment of its pathway.

reaction | equation | compartment | EC | gene rule | PMID
rxn00146_c: (R)-Lactate:ferricytochrome-c 2-oxidoreductase | 2 Cytochrome c3+ + D-Lactate <-> Pyruvate + 2 H+ + 2 Cytochrome c2+ | cytosol | 1.1.2.4 | 272563.8.peg.414 or 272563.8.peg.414 | -
rxn00147_c: ATP:pyruvate,water phosphotransferase | H2O + ATP + Pyruvate -> Phosphate + AMP + Phosphoenolpyruvate + 3 H+ | cytosol | 2.7.9.2 | 272563.8.peg.610 | -
rxn00500_c: (R)-Lactate:NAD+ oxidoreductase | NAD + D-Lactate <-> NADH + Pyruvate + H+ | cytosol | 1.1.1.28 | 272563.8.peg.414 or 272563.8.peg.414 | -
rxn00145_c: (S)-Lactate:ferricytochrome-c 2-oxidoreductase | 2 Cytochrome c3+ + L-Lactate <-> Pyruvate + 2 H+ + 2 Cytochrome c2+ | cytosol | 1.1.2.3 | 272563.8.peg.2278 | -
rxn00151_c: ATP:pyruvate,phosphate phosphotransferase | ATP + Phosphate + Pyruvate -> PPi + AMP + Phosphoenolpyruvate + 2 H+ | cytosol | 2.7.9.1 | 272563.8.peg.2528 | -
rxn00157_c: Acetyl-CoA:formate C-acetyltransferase | Acetyl-CoA + Formate <-> CoA + Pyruvate | cytosol | 2.3.1.54 | (272563.8.peg.3435 or 272563.8.peg.1175 or 272563.8.peg.796) or (272563.8.peg.795 or 272563.8.peg.1176 or 272563.8.peg.3436) | -
rxn00161_c: (S)-Malate:NADP+ oxidoreductase(oxaloacetate-decarboxylating) | NADP + L-Malate -> NADPH + CO2 + Pyruvate | cytosol | 1.1.1.40 | 272563.8.peg.1056 | -
rxn00542_c: (S)-lactate acetaldehyde-lyase (formate-forming) | L-Lactate -> Formate + Acetaldehyde | cytosol | 4.1.2.36 | 272563.8.peg.1574 | -
rxn01834_c: (R)-S-Lactoylglutathione methylglyoxal-lyase (isomerizing) | (R)-S-Lactoylglutathione <-> GSH + 2-Oxopropanal | cytosol | 4.4.1.5 | 272563.8.peg.1191 | -